Pathway: Cysteine and methionine metabolism - Pseudomonas sp. SGAir0191
KEGG pathway pssg00270
Organism: Pseudomonas sp. SGAir0191
Genes are placed on KEGG's reference pathway by orthology. The organism may not use every step.
Only part of this genome's gene assignments is listed here.
Class: Metabolism > Amino acid metabolism

[Reactions]
S-Methyl-5-thio-D-ribose 1-phosphate <=> S-Methyl-5-thio-D-ribulose 1-phosphate (R04420, EC 5.3.1.23). Catalysed by methylthioribose-1-phosphate isomerase: mtnA (CWR53_15965).
L-Cystathionine => L-Homocysteine. L-Cystathionine + H2O <=> L-Homocysteine + Ammonia + Pyruvate (R01286, EC 4.4.1.13). Catalysed by cysteine-S-conjugate beta-lyase: metC (CWR53_12185).
L-Cysteine <=> Pyruvate. L-Cysteine + H2O <=> Hydrogen sulfide + Pyruvate + Ammonia (R00782, EC 4.4.1.13). Catalysed by cysteine-S-conjugate beta-lyase: metC.
L-Cystine => Thiocysteine. L-Cystine + H2O <=> Pyruvate + Ammonia + Thiocysteine (R02408, EC 4.4.1.13). Catalysed by cysteine-S-conjugate beta-lyase: metC.
